Aliivibrio_sp_A26_bc70_testmultiplegenomes (TheMEMOLab/SalmonMicrobialGenomeAtlas_SMGA): Fatty acid oxidation
Organism: an organism or community that the file does not name
22 reactions and 11 genes.

- 2-Acyl-sn-glycero-3-phosphoethanolamine (n-C18:1) + ATP + octadecenoate (n-C18:1) → AMP + phosphatidylethanolamine (dioctadec-11-enoyl, n-C18:1) + Diphosphate in the cytosol. 2-acyl-glycerophospho-ethanolamine acyltransferase (n-C18:1), encoded by Aliivibrio_sp._A26_bc70__testmultiplegenomes.RAST.CDS.1030 or Aliivibrio_sp._A26_bc70__testmultiplegenomes.RAST.CDS.1029.
- 2-Acyl-sn-glycero-3-phosphoglycerol (n-C16:1) + ATP + Hexadecenoate (n-C16:1) → AMP + Phosphatidylglycerol (dihexadec-9-enoyl, n-C16:1) + Diphosphate in the cytosol. 2-acyl-glycerophospho-glycerol acyltransferase (n-C16:1), encoded by Aliivibrio_sp._A26_bc70__testmultiplegenomes.RAST.CDS.1029 or Aliivibrio_sp._A26_bc70__testmultiplegenomes.RAST.CDS.1030.
- 2-Acyl-sn-glycero-3-phosphoglycerol (n-C18:1) + ATP + octadecenoate (n-C18:1) → AMP + Phosphatidylglycerol (dioctadec-11-enoyl, n-C18:1) + Diphosphate in the cytosol. 2-acyl-glycerophospho-glycerol acyltransferase (n-C18:1), encoded by Aliivibrio_sp._A26_bc70__testmultiplegenomes.RAST.CDS.1030 or Aliivibrio_sp._A26_bc70__testmultiplegenomes.RAST.CDS.1029.
- Acetyl-CoA + Butanoyl-CoA ⇌ 3-Oxohexanoyl-CoA + CoA in the cytosol. acetyl-CoA C-acyltransferase (butanoyl-CoA) (r) (EC 2.3.1.16, 2.3.1.9), encoded by Aliivibrio_sp._A26_bc70__testmultiplegenomes.RAST.CDS.882 or Aliivibrio_sp._A26_bc70__testmultiplegenomes.RAST.CDS.87.
- Acetyl-CoA + Hexanoyl-CoA (n-C6:0CoA) ⇌ 3-Oxooctanoyl-CoA + CoA in the cytosol. acetyl-CoA C-acyltransferase (hexanoyl-CoA) (r) (EC 2.3.1.9), encoded by Aliivibrio_sp._A26_bc70__testmultiplegenomes.RAST.CDS.87 or Aliivibrio_sp._A26_bc70__testmultiplegenomes.RAST.CDS.882.
- Acetyl-CoA + Octanoyl-CoA (n-C8:0CoA) ⇌ 3-Oxodecanoyl-CoA + CoA in the cytosol. acetyl-CoA C-acyltransferase (octanoyl-CoA) (r) (EC 2.3.1.16, 2.3.1.9), encoded by (Aliivibrio_sp._A26_bc70__testmultiplegenomes.RAST.CDS.882 or Aliivibrio_sp._A26_bc70__testmultiplegenomes.RAST.CDS.87) or (Aliivibrio_sp._A26_bc70__testmultiplegenomes.RAST.CDS.87 or Aliivibrio_sp._A26_bc70__testmultiplegenomes.RAST.CDS.882).
- Acetyl-CoA + Decanoyl-CoA (n-C10:0CoA) ⇌ 3-Oxododecanoyl-CoA + CoA in the cytosol. acetyl-CoA C-acyltransferase (decanoyl-CoA) (r) (EC 2.3.1.9), encoded by (Aliivibrio_sp._A26_bc70__testmultiplegenomes.RAST.CDS.87 or Aliivibrio_sp._A26_bc70__testmultiplegenomes.RAST.CDS.882) or (Aliivibrio_sp._A26_bc70__testmultiplegenomes.RAST.CDS.882 or Aliivibrio_sp._A26_bc70__testmultiplegenomes.RAST.CDS.87).
- Acetyl-CoA + Dodecanoyl-CoA (n-C12:0CoA) ⇌ 3-Oxotetradecanoyl-CoA + CoA in the cytosol. acetyl-CoA C-acyltransferase (dodecanoyl-CoA) (r) (EC 2.3.1.16, 2.3.1.9), encoded by (Aliivibrio_sp._A26_bc70__testmultiplegenomes.RAST.CDS.87 or Aliivibrio_sp._A26_bc70__testmultiplegenomes.RAST.CDS.882) or (Aliivibrio_sp._A26_bc70__testmultiplegenomes.RAST.CDS.87 or Aliivibrio_sp._A26_bc70__testmultiplegenomes.RAST.CDS.882).
- Acetyl-CoA + Tetradecanoyl-CoA (n-C14:0CoA) ⇌ 3-oxopalmitoyl-CoA(4-) + CoA in the cytosol. acetyl-CoA C-acyltransferase (tetradecanoyl-CoA) (r) (EC 2.3.1.155, 2.3.1.16, 2.3.1.9), encoded by Aliivibrio_sp._A26_bc70__testmultiplegenomes.RAST.CDS.87 or Aliivibrio_sp._A26_bc70__testmultiplegenomes.RAST.CDS.882.
- Acetyl-CoA + ATP + Bicarbonate → ADP + H+ + Malonyl-CoA + phosphate in the cytosol. Acetyl Coenzyme A Carboxylase (EC 6.4.1.2), encoded by Aliivibrio_sp._A26_bc70__testmultiplegenomes.RAST.CDS.732 or Aliivibrio_sp._A26_bc70__testmultiplegenomes.RAST.CDS.1000.
- acyl carrier protein + Malonyl-CoA ⇌ CoA + Malonyl-[acyl-carrier protein] in the cytosol. Malonyl Coenzyme A-Acp Transacylase (EC 2.3.1.-, 2.3.1.0, 2.3.1.39), encoded by (Aliivibrio_sp._A26_bc70__testmultiplegenomes.RAST.CDS.2017 or Aliivibrio_sp._A26_bc70__testmultiplegenomes.RAST.CDS.957 or Aliivibrio_sp._A26_bc70__testmultiplegenomes.RAST.CDS.2016) or Aliivibrio_sp._A26_bc70__testmultiplegenomes.RAST.CDS.955.
- acyl carrier protein + Acetyl-CoA ⇌ Acetyl-ACP + CoA in the cytosol. Acetyl Coenzyme A Acp Transacylase (EC 2.3.1.-, 2.3.1.179, 2.3.1.180), encoded by Aliivibrio_sp._A26_bc70__testmultiplegenomes.RAST.CDS.957 or Aliivibrio_sp._A26_bc70__testmultiplegenomes.RAST.CDS.2017 or Aliivibrio_sp._A26_bc70__testmultiplegenomes.RAST.CDS.2016.
- Dodecanoyl-CoA (n-C12:0CoA) + H2O → CoA + laurate + H+ in the cytosol. fatty-acid-CoA thioesterase (dodecanoate) (EC 3.1.2.2), encoded by Aliivibrio_sp._A26_bc70__testmultiplegenomes.RAST.CDS.1177.
- H2O + Tetradecenoyl-CoA (n-C14:1CoA) → CoA + H+ + tetradecenoate (n-C14:1) in the cytosol. fatty-acid-CoA thioesterase (tetradecenoate), encoded by Aliivibrio_sp._A26_bc70__testmultiplegenomes.RAST.CDS.1177.
- 2-Acyl-sn-glycero-3-phosphoethanolamine (n-C14:1) + ATP + tetradecenoate (n-C14:1) → AMP + phosphatidylethanolamine (ditetradec-7-enoyl, n-C14:1) + Diphosphate in the cytosol. 2-acyl-glycerophospho-ethanolamine acyltransferase (n-C14:1), encoded by Aliivibrio_sp._A26_bc70__testmultiplegenomes.RAST.CDS.1030 or Aliivibrio_sp._A26_bc70__testmultiplegenomes.RAST.CDS.1029.
- H2O + Palmitoyl-CoA (n-C16:0CoA) → CoA + H+ + Hexadecanoate (n-C16:0) in the cytosol. fatty-acid-CoA thioesterase (hexadecanoate) (EC 3.1.2.2, 3.1.2.22), encoded by Aliivibrio_sp._A26_bc70__testmultiplegenomes.RAST.CDS.1177.
- 2-Acyl-sn-glycero-3-phosphoethanolamine (n-C16:0) + ATP + Hexadecanoate (n-C16:0) → AMP + phosphatidylethanolamine (dihexadecanoyl, n-C16:0) + Diphosphate in the cytosol. 2-acyl-glycerophospho-ethanolamine acyltransferase (n-C16:0) (EC 2.3.1.40), encoded by Aliivibrio_sp._A26_bc70__testmultiplegenomes.RAST.CDS.1029 or Aliivibrio_sp._A26_bc70__testmultiplegenomes.RAST.CDS.1030.
- 2-Acyl-sn-glycero-3-phosphoglycerol (n-C16:0) + ATP + Hexadecanoate (n-C16:0) → AMP + Phosphatidylglycerol (dihexadecanoyl, n-C16:0) + Diphosphate in the cytosol. 2-acyl-glycerophospho-glycerol acyltransferase (n-C16:0), encoded by Aliivibrio_sp._A26_bc70__testmultiplegenomes.RAST.CDS.1029 or Aliivibrio_sp._A26_bc70__testmultiplegenomes.RAST.CDS.1030.
- H2O + Stearoyl-CoA (n-C18:0CoA) → CoA + H+ + octadecanoate (n-C18:0) in the cytosol. fatty-acid-CoA thioesterase (octadecanoate) (EC 3.1.2.2), encoded by Aliivibrio_sp._A26_bc70__testmultiplegenomes.RAST.CDS.1177.
- 2-Acyl-sn-glycero-3-phosphoethanolamine (n-C18:0) + ATP + octadecanoate (n-C18:0) → AMP + phosphatidylethanolamine (dioctadecanoyl, n-C18:0) + Diphosphate in the cytosol. 2-acyl-glycerophospho-ethanolamine acyltransferase (n-C18:0) (EC 2.3.1.40), encoded by Aliivibrio_sp._A26_bc70__testmultiplegenomes.RAST.CDS.1029 or Aliivibrio_sp._A26_bc70__testmultiplegenomes.RAST.CDS.1030.
- 2-Acyl-sn-glycero-3-phosphoglycerol (n-C18:0) + ATP + octadecanoate (n-C18:0) → AMP + Phosphatidylglycerol (dioctadecanoyl, n-C18:0) + Diphosphate in the cytosol. 2-acyl-glycerophospho-glycerol acyltransferase (n-C18:0), encoded by Aliivibrio_sp._A26_bc70__testmultiplegenomes.RAST.CDS.1030 or Aliivibrio_sp._A26_bc70__testmultiplegenomes.RAST.CDS.1029.
- H2O + Tetradecanoyl-CoA (n-C14:0CoA) → CoA + H+ + tetradecanoate (n-C14:0) in the cytosol. fatty-acid-CoA thioesterase (tetradecanoate), encoded by Aliivibrio_sp._A26_bc70__testmultiplegenomes.RAST.CDS.1177.

Genes: Aliivibrio_sp._A26_bc70__testmultiplegenomes.RAST.CDS.1030, Aliivibrio_sp._A26_bc70__testmultiplegenomes.RAST.CDS.1029, Aliivibrio_sp._A26_bc70__testmultiplegenomes.RAST.CDS.882, Aliivibrio_sp._A26_bc70__testmultiplegenomes.RAST.CDS.87, Aliivibrio_sp._A26_bc70__testmultiplegenomes.RAST.CDS.732, Aliivibrio_sp._A26_bc70__testmultiplegenomes.RAST.CDS.1000, Aliivibrio_sp._A26_bc70__testmultiplegenomes.RAST.CDS.957, Aliivibrio_sp._A26_bc70__testmultiplegenomes.RAST.CDS.2017, Aliivibrio_sp._A26_bc70__testmultiplegenomes.RAST.CDS.2016, Aliivibrio_sp._A26_bc70__testmultiplegenomes.RAST.CDS.1177, Aliivibrio_sp._A26_bc70__testmultiplegenomes.RAST.CDS.955